A KEGG organism pathway
Organism: Sphingorhabdus lacus (Prokaryotes > Bacteria > Alphaproteobacteria > Sphingorhabdus)
Derived from the reference map by orthology, which does not show that the pathway is active here.
Only part of this genome's gene assignments is listed here.

Reaction sequence 1:
1) D-Fructose 6-phosphate => D-Glucosamine 6-phosphate. L-Glutamine + D-Fructose 6-phosphate <=> L-Glutamate + D-Glucosamine 6-phosphate (R00768, EC 2.6.1.16). Catalysed by glutamine---fructose-6-phosphate transaminase (isomerizing): glmS (EUU25_15895).
2) D-Glucosamine 6-phosphate => alpha-D-Glucosamine 1-phosphate. alpha-D-Glucosamine 1-phosphate <=> D-Glucosamine 6-phosphate (R02060, EC 5.4.2.10). Catalysed by phosphoglucosamine mutase: EUU25_04590.
3) alpha-D-Glucosamine 1-phosphate => N-Acetyl-alpha-D-glucosamine 1-phosphate. Acetyl-CoA + alpha-D-Glucosamine 1-phosphate <=> CoA + N-Acetyl-alpha-D-glucosamine 1-phosphate (R05332, EC 2.3.1.157). Catalysed by bifunctional UDP-N-acetylglucosamine pyrophosphorylase / glucosamine-1-phosphate N-acetyltransferase: glmU (EUU25_15870).
4) N-Acetyl-alpha-D-glucosamine 1-phosphate => UDP-N-acetyl-alpha-D-glucosamine. UTP + N-Acetyl-alpha-D-glucosamine 1-phosphate <=> Diphosphate + UDP-N-acetyl-alpha-D-glucosamine (R00416, EC 2.7.7.23). Catalysed by bifunctional UDP-N-acetylglucosamine pyrophosphorylase / glucosamine-1-phosphate N-acetyltransferase: glmU.
5) UDP-N-acetyl-alpha-D-glucosamine => UDP-N-acetyl-3-(1-carboxyvinyl)-D-glucosamine. Phosphoenolpyruvate + UDP-N-acetyl-alpha-D-glucosamine <=> UDP-N-acetyl-3-(1-carboxyvinyl)-D-glucosamine + Orthophosphate (R00660, EC 2.5.1.7). Catalysed by UDP-N-acetylglucosamine 1-carboxyvinyltransferase: murA (EUU25_09655).
6) UDP-N-acetyl-3-(1-carboxyvinyl)-D-glucosamine => UDP-N-acetylmuramate. UDP-N-acetylmuramate + NAD+ <=> UDP-N-acetyl-3-(1-carboxyvinyl)-D-glucosamine + NADH + H+ (R03191, EC 1.3.1.98). Catalysed by UDP-N-acetylmuramate dehydrogenase: murB (EUU25_06655). Alternatively: UDP-N-acetylmuramate + NADP+ <=> UDP-N-acetyl-3-(1-carboxyvinyl)-D-glucosamine + NADPH + H+ (R03192, EC 1.3.1.98). Catalysed by UDP-N-acetylmuramate dehydrogenase: murB.

Reaction sequence 2:
1) D-Glucose 1-phosphate => dTDP-glucose. dTTP + D-Glucose 1-phosphate <=> Diphosphate + dTDP-glucose (R02328, EC 2.7.7.24). Catalysed by glucose-1-phosphate thymidylyltransferase: rfbA (EUU25_16165).
2) dTDP-glucose => dTDP-4-oxo-6-deoxy-D-glucose. dTDP-glucose <=> dTDP-4-oxo-6-deoxy-D-glucose + H2O (R06513, EC 4.2.1.46). Catalysed by dTDP-glucose 4,6-dehydratase: rfbB (EUU25_16175).
3) dTDP-4-oxo-6-deoxy-D-glucose <=> dTDP-4-dehydro-beta-L-rhamnose (R06514, EC 5.1.3.13). Catalysed by dTDP-4-dehydrorhamnose 3,5-epimerase: rfbC (EUU25_16180).
4) dTDP-4-dehydro-beta-L-rhamnose => dTDP-L-rhamnose. dTDP-L-rhamnose + NADP+ <=> dTDP-4-dehydro-beta-L-rhamnose + NADPH + H+ (R02777, EC 1.1.1.133). Catalysed by dTDP-4-dehydrorhamnose reductase: rfbD (EUU25_16170).

Reaction sequence 3:
1) D-Fructose 6-phosphate <=> D-Mannose 6-phosphate. D-Mannose 6-phosphate <=> D-Fructose 6-phosphate (R00772, EC 5.3.1.8). Catalysed by mannose-1-phosphate guanylyltransferase / mannose-6-phosphate isomerase: EUU25_04655.
2) D-Mannose 6-phosphate <=> D-Mannose 1-phosphate (R01818, EC 5.4.2.8). Catalysed by phosphomannomutase: EUU25_12355.
3) D-Mannose 1-phosphate => GDP-mannose. GTP + D-Mannose 1-phosphate <=> Diphosphate + GDP-mannose (R00885, EC 2.7.7.13). Catalysed by mannose-1-phosphate guanylyltransferase / mannose-6-phosphate isomerase: EUU25_04655.

Reaction sequence 4:
1) alpha-D-Galactose => alpha-D-Galactose 1-phosphate. ATP + alpha-D-Galactose <=> ADP + alpha-D-Galactose 1-phosphate (R01092, EC 2.7.1.6). Catalysed by galactokinase: EUU25_14395.
2) alpha-D-Galactose 1-phosphate => UDP-alpha-D-galactose. UDP-glucose + alpha-D-Galactose 1-phosphate <=> D-Glucose 1-phosphate + UDP-alpha-D-galactose (R00955, EC 2.7.7.12). Catalysed by UDPglucose--hexose-1-phosphate uridylyltransferase: EUU25_14400.

Reaction sequence 5:
1) UDP-glucose => UDP-glucuronate. UDP-glucose + H2O + 2 NAD+ <=> UDP-glucuronate + 2 NADH + 2 H+ (R00286, EC 1.1.1.22). Catalysed by UDPglucose 6-dehydrogenase: EUU25_13530.
2) UDP-glucuronate <=> UDP-D-galacturonate (R01385, EC 5.1.3.6). Catalysed by UDP-glucuronate 4-epimerase: EUU25_12325.

Reaction sequence 6:
1) UDP-N-acetyl-alpha-D-glucosamine <=> UDP-N-acetyl-D-mannosamine (R00420, EC 5.1.3.14). Catalysed by UDP-N-acetylglucosamine 2-epimerase (non-hydrolysing): EUU25_06565, EUU25_12245.
2) UDP-N-acetyl-D-mannosamine => UDP-N-acetyl-D-mannosaminouronate. UDP-N-acetyl-D-mannosamine + 2 NAD+ + H2O <=> UDP-N-acetyl-D-mannosaminouronate + 2 NADH + 2 H+ (R03317, EC 1.1.1.336). Catalysed by UDP-N-acetyl-D-mannosaminuronic acid dehydrogenase: EUU25_06570, EUU25_12190.

Reaction sequence 7 (genes listed for only part of it):
1) alpha-D-Glucose => alpha-D-Glucose 6-phosphate. ATP + alpha-D-Glucose <=> ADP + alpha-D-Glucose 6-phosphate (R01786, EC 2.7.1.2). Catalysed by glucokinase: glk (EUU25_02560).
2) alpha-D-Glucose 6-phosphate => D-Glucose 1-phosphate. Reaction R00959.
3) D-Glucose 1-phosphate => UDP-glucose. UTP + D-Glucose 1-phosphate <=> Diphosphate + UDP-glucose (R00289, EC 2.7.7.9). Catalysed by UTP--glucose-1-phosphate uridylyltransferase: galU (EUU25_01865).

Reaction sequence 8 (genes listed for only part of it):
1) 1,6-Anhydro-N-acetyl-beta-muramate => N-Acetylmuramic acid 6-phosphate. Reaction R12755.
2) N-Acetylmuramic acid 6-phosphate => N-Acetylmuramate. Reaction R11785.
3) N-Acetylmuramate => N-Acetylmuramic acid alpha-1-phosphate. N-Acetylmuramate + ATP <=> N-Acetylmuramic acid alpha-1-phosphate + ADP (R11024, EC 2.7.1.221). Catalysed by N-acetylmuramate 1-kinase: EUU25_05135.
4) N-Acetylmuramic acid alpha-1-phosphate => UDP-N-acetylmuramate. N-Acetylmuramic acid alpha-1-phosphate + UTP <=> UDP-N-acetylmuramate + Diphosphate (R11025, EC 2.7.7.99). Catalysed by N-acetyl-alpha-D-muramate 1-phosphate uridylyltransferase: EUU25_05130.

Further reactions:
* UDP-N-acetyl-alpha-D-glucosamine => UDP-2-acetamido-2,6-dideoxy-beta-L-arabino-hexos-4-ulose. UDP-N-acetyl-alpha-D-glucosamine <=> UDP-2-acetamido-2,6-dideoxy-beta-L-arabino-hexos-4-ulose + H2O (R09697, EC 4.2.1.115). Catalysed by UDP-N-acetylglucosamine 4,6-dehydratase: pseB (EUU25_12185).
* UDP-glucose <=> UDP-alpha-D-galactose (R00291, EC 5.1.3.2). Catalysed by UDP-glucose 4-epimerase: galE (EUU25_07940).
* alpha-D-Glucose 6-phosphate <=> D-Fructose 6-phosphate (R13199, EC 5.3.1.9). Catalysed by glucose-6-phosphate isomerase: EUU25_04005.
* N-Acetyl-D-glucosamine => N-Acetyl-alpha-D-glucosamine 1-phosphate. N-Acetyl-D-glucosamine + ATP <=> N-Acetyl-alpha-D-glucosamine 1-phosphate + ADP (R08968, EC 2.7.1.162, 2.7.1.-). Catalysed by N-acetylmuramate 1-kinase: EUU25_05135.
* D-Fructose => D-Fructose 6-phosphate. ATP + D-Fructose <=> ADP + D-Fructose 6-phosphate (R00760, EC 2.7.1.4). Catalysed by fructokinase: EUU25_12860.

This pathway is Biosynthesis of nucleotide sugars - Sphingorhabdus lacus.
KEGG pathway slaa01250
Class: Pathway map

Modules complete in this genome:
* UDP-Gal biosynthesis, Gal => UDP-Gal (M00554)
* dTDP-L-Rha biosynthesis, Glc-1P => dTDP-L-Rha (M00793)
* UDP-GlcNAc biosynthesis, prokaryotes, Fru-6P => UDP-GlcNAc (M00909)
* UDP-MurNAc biosynthesis, Fru-6P => UDP-MurNAc (M00995)
* UDP-GlcA/GalA biosynthesis, UDP-Glc => UDP-GlcA => UDP-GalA (M00999)
* UDP-ManNAcA biosynthesis, UDP-GlcNAc => UDP-ManNAcA (M01014)
* GDP-Man biosynthesis, Fru-6P => GDP-Man (M01000)
